Triacylglycerol Degradation TG(18:0/18:3(9Z,12Z,15Z)/20:0) (SMP0012691, PW013554)

Organism: Arabidopsis thaliana
Category: Metabolite Pathway / Metabolic

Description
In higher plants, the primary seed storage reserve is triacylglycerol rather than carbohydrates. Thus, triacylglycerol degradation is an important pathway from which plants obtain energy for growth. First, triacylglycerol lipase, an enzyme localized to the oil body (storage vacuole) membrane, catalyzes the conversion of a triglyceride into a 1,2-diglyceride. Second, the predicted enzyme diglyceride lipase (coloured orange in the image) is theorized to catalyze the conversion of a 1,2-diglyceride iinto a 2-acylglycerol. Third, a 2-acylglycerol is spontaneously converted into a 1-monoglyceride. Fourth, acylhydrolase catalyzes the conversion of a 1-monoglyceride into glycerol. Fifth, glycerol kinase catalyzes the conversion of glycerol into glycerol 3-phosphate. Sixth, glycerol-3-phosphate dehydrogenase (coloured dark green in the image), localized to the mitochondrial inner membrane, catalyzes the conversion of glycerol 3-phosphate into glycerone phosphate.

Reactions and transport
1. Water + TG(18:0/18:3(9Z,12Z,15Z)/20:0) => DG(18:0/18:3(9Z,12Z,15Z)/0:0) + Arachidic acid + Hydrogen Ion; catalyst: triacylglycerol lipase (SDP1); EC 3.1.1.3
2. DG(18:0/18:3(9Z,12Z,15Z)/0:0) + Water => MG(0:0/18:3(9Z,12Z,15Z)/0:0) + Stearic acid + Hydrogen Ion; catalyst: diglyceride lipase (?); EC 3.1.1.34/3.1.1.79
3. MG(0:0/18:3(9Z,12Z,15Z)/0:0) => MG(18:3(9Z,12Z,15Z)/0:0/0:0); spontaneous
4. Water + MG(18:3(9Z,12Z,15Z)/0:0/0:0) => Glycerol + Alpha-Linolenic acid + Hydrogen Ion; catalyst: acylhydrolase (DSEL); EC 3.1.1.23
5. Glycerol + Adenosine triphosphate <=> Adenosine diphosphate + Hydrogen Ion + Glycerol 3-phosphate; catalyst: glycerol kinase (NHO1); EC 2.7.1.30
6. Transport: Glycerol 3-phosphate [Cytosol] => Glycerol 3-phosphate [Mitochondrial Inner Membrane]; transporter: glycerol 3-phosphate transporter (?)
7. Glycerol 3-phosphate + an electron-transfer quinone => Glycerone phosphate + electron-transfer quinol; catalyst: glycerol-3-phosphate dehydrogenase (SDP6); EC 1.1.5.3

Linked pathways
diacylglycerol and triacylglycerol biosynthesis via TG(18:0/18:3(9Z,12Z,15Z)/20:0)

Proteins
glycerol kinase (NHO1, Q9M8L4); acylhydrolase (DSEL, O49523); glycerol 3-phosphate transporter (?, Z0Z000); glycerol-3-phosphate dehydrogenase (SDP6, Q9SS48); diglyceride lipase (?, Z0Z000); triacylglycerol lipase (SDP1, Q9LZA6)

Metabolites
Adenosine diphosphate; Adenosine triphosphate; Alpha-Linolenic acid; Arachidic acid; DG(18:0/18:3(9Z,12Z,15Z)/0:0); Glycerol; Glycerol 3-phosphate; Glycerone phosphate; Hydrogen Ion; MG(0:0/18:3(9Z,12Z,15Z)/0:0); MG(18:3(9Z,12Z,15Z)/0:0/0:0); Stearic acid; TG(18:0/18:3(9Z,12Z,15Z)/20:0); Water; an electron-transfer quinone; electron-transfer quinol

References
PMID 22303259, PMID 21477884, PMID 14756771, PMID 12586344, PMID 11130712, PMID 27862469, PMID 11130713